One subsystem of SRR9220223.asm1 (Gibbons-Lab/2021_microbiome_course_data), a genome-scale metabolic model of an organism or community that the file does not name: 5 reactions and 15 genes.
The model file names no subsystems; reactions are grouped by the subsystem or pathway that their identifiers have in BiGG, VMH, KEGG or MetaCyc, so a group may be only a fragment of its pathway.

1. CELLBpts_2
   Cellobiose [extracellular space] + 2 H+ [cytosol] + Phosphoenolpyruvate [cytosol] -> Cellobiose 6 phosphate C12H21O14P [cytosol] + Pyruvate [cytosol]
   Genes: k141_127_27 or (k141_127_27 and k141_127_28) or (k141_127_26 and k141_140_45 and k141_140_46) or (k141_127_27 and k141_140_44 and k141_140_46)

2. DACHpts
   Diacetylchitobiose [extracellular space] + Phosphoenolpyruvate [cytosol] -> Diacetylchitobiose-6-phosphate [cytosol] + Pyruvate [cytosol]
   Genes: k141_127_28 and k141_140_44 and k141_140_45

3. GLCADpts
   Alpha D-glucose [extracellular space] + Phosphoenolpyruvate [cytosol] -> Alpha-D-glucose 6 phosphate [cytosol] + Pyruvate [cytosol]
   Genes: k141_171_40 or k141_284_44 or (k141_171_40 and k141_87_15) or (k141_290_59 and k141_87_15)

4. D-sorbitol transport via PEP:Pyr PTS
   Phosphoenolpyruvate [cytosol] + D-Sorbitol [extracellular space] -> Pyruvate [cytosol] + D-Sorbitol 6-phosphate [cytosol]
   Genes: k141_87_14 or (k141_66_42 and k141_66_43) or (k141_66_41 and k141_66_42 and k141_66_43)

5. TGTpts
   Phosphoenolpyruvate [cytosol] + Tagatose [extracellular space] -> Pyruvate [cytosol] + D-Tagatose 6-phosphate [cytosol]
   Genes: k141_149_23

Genes: k141_127_27, k141_127_28, k141_127_26, k141_140_45, k141_140_46, k141_140_44, k141_171_40, k141_284_44, k141_87_15, k141_290_59, k141_87_14, k141_66_42, k141_66_43, k141_66_41, k141_149_23

Subsystem: PEP-dependent transporter